One subsystem of ecModel (SysBioChalmers/EnzymeConstrained_humanModels), a genome-scale metabolic model of Homo sapiens: 173 reactions and 13 genes.

reaction | equation | compartment | EC | gene rule | PMID
(arm) | H2O + keratan sulfate I → pmet_HMR_7373 | extracellular | - | FUCA2 or FUCA1 | -
(No1) | 1.6244e-05 prot_Q9BTY2 + pmet_HMR_7373 → 6-deoxy-L-galactose + keratan sulfate I, degradation product 1 | extracellular | - | FUCA2 | -
(No2) | 1.6244e-05 prot_P04066 + pmet_HMR_7373 → 6-deoxy-L-galactose + keratan sulfate I, degradation product 1 | extracellular | - | FUCA1 | -
(arm) | H2O + keratan sulfate I → pmet_HMR_7375 | lysosome | - | FUCA2 or FUCA1 | -
(No1) | 1.6244e-05 prot_Q9BTY2 [extracellular] + pmet_HMR_7375 [lysosome] → 6-deoxy-L-galactose [lysosome] + keratan sulfate I, degradation product 1 [lysosome] | several | - | FUCA2 | -
(No1) | H2O [lysosome] + keratan sulfate I, degradation product 1 [lysosome] + 1.0684e-06 prot_P20933 [extracellular] → L-asparagine [lysosome] + keratan sulfate I, degradation product 2 [lysosome] | several | - | AGA | -
(No1) | H2O [lysosome] + keratan sulfate I, degradation product 2 [lysosome] + 0.00013175 prot_Q8NFI3 [extracellular] → keratan sulfate I, degradation product 3 [lysosome] + N-acetylglucosamine [lysosome] | several | - | ENGASE | -
(No1) | H2O [lysosome] + keratan sulfate I, degradation product 3 [lysosome] + 1.5632e-07 prot_P16278 [extracellular] + 1.5632e-07 prot_P10619 [extracellular] + 1.5632e-07 prot_Q99519 [extracellular] + 1.5632e-07 prot_P34059 [extracellular] → keratan sulfate I, degradation product 4 [lysosome] + N-acetylneuraminate [lysosome] | several | - | CTSA and GALNS and GLB1 and NEU1 | -
(No1) | H2O [lysosome] + keratan sulfate I, degradation product 4 [lysosome] + 1.5632e-07 prot_P16278 [extracellular] + 1.5632e-07 prot_P10619 [extracellular] + 1.5632e-07 prot_Q99519 [extracellular] + 1.5632e-07 prot_P34059 [extracellular] → H+ [lysosome] + keratan sulfate I, degradation product 5 [lysosome] + sulfate [lysosome] | several | - | CTSA and GALNS and GLB1 and NEU1 | -
(No1) | 2 H2O [lysosome] + keratan sulfate I, degradation product 5 [lysosome] + 1.5632e-07 prot_P16278 [extracellular] + 1.5632e-07 prot_P10619 [extracellular] + 1.5632e-07 prot_Q99519 [extracellular] + 1.5632e-07 prot_P34059 [extracellular] → 2 galactose [lysosome] + keratan sulfate I, degradation product 6 [lysosome] | several | - | CTSA and GALNS and GLB1 and NEU1 | -
(No1) | H2O [lysosome] + keratan sulfate I, degradation product 6 [lysosome] + 0.00018077 prot_P15586 [extracellular] → H+ [lysosome] + keratan sulfate I, degradation product 7 [lysosome] + sulfate [lysosome] | several | - | GNS | -
(arm) | 2 H2O + keratan sulfate I, degradation product 7 → pmet_HMR_7383 | lysosome | - | HEXB or HEXD or HEXA | -
(No1) | 2.0032e-07 prot_P07686 [extracellular] + pmet_HMR_7383 [lysosome] → keratan sulfate I, degradation product 8 [lysosome] + 2 N-acetylglucosamine [lysosome] | several | - | HEXB | -
(No1) | H2O [lysosome] + keratan sulfate I, degradation product 8 [lysosome] + 1.5632e-07 prot_P16278 [extracellular] + 1.5632e-07 prot_P10619 [extracellular] + 1.5632e-07 prot_Q99519 [extracellular] + 1.5632e-07 prot_P34059 [extracellular] → galactose [lysosome] + keratan sulfate I, degradation product 9 [lysosome] | several | - | CTSA and GALNS and GLB1 and NEU1 | -
(No1) | H2O [lysosome] + keratan sulfate I, degradation product 9 [lysosome] + 0.00018077 prot_P15586 [extracellular] → H+ [lysosome] + keratan sulfate I, degradation product 10 [lysosome] + sulfate [lysosome] | several | - | GNS | -
(arm) | H2O + keratan sulfate I, degradation product 10 → pmet_HMR_7386 | lysosome | - | HEXB or HEXD or HEXA | -
(No1) | 2.0032e-07 prot_P07686 [extracellular] + pmet_HMR_7386 [lysosome] → keratan sulfate I, degradation product 11 [lysosome] + N-acetylglucosamine [lysosome] | several | - | HEXB | -
(No1) | H2O [lysosome] + keratan sulfate I, degradation product 11 [lysosome] + 1.5632e-07 prot_P16278 [extracellular] + 1.5632e-07 prot_P10619 [extracellular] + 1.5632e-07 prot_Q99519 [extracellular] + 1.5632e-07 prot_P34059 [extracellular] → galactose [lysosome] + keratan sulfate I, degradation product 12 [lysosome] | several | - | CTSA and GALNS and GLB1 and NEU1 | -
(No1) | H2O [lysosome] + keratan sulfate I, degradation product 12 [lysosome] + 0.00018077 prot_P15586 [extracellular] → H+ [lysosome] + keratan sulfate I, degradation product 13 [lysosome] + sulfate [lysosome] | several | - | GNS | -
(arm) | H2O + keratan sulfate I, degradation product 13 → pmet_HMR_7390 | lysosome | - | HEXB or HEXD or HEXA | -
(No1) | 2.0032e-07 prot_P07686 [extracellular] + pmet_HMR_7390 [lysosome] → keratan sulfate I, degradation product 14 [lysosome] + N-acetylglucosamine [lysosome] | several | - | HEXB | -
(No1) | H2O [lysosome] + keratan sulfate I, degradation product 14 [lysosome] + 1.5632e-07 prot_P16278 [extracellular] + 1.5632e-07 prot_P10619 [extracellular] + 1.5632e-07 prot_Q99519 [extracellular] + 1.5632e-07 prot_P34059 [extracellular] → galactose [lysosome] + keratan sulfate I, degradation product 15 [lysosome] | several | - | CTSA and GALNS and GLB1 and NEU1 | -
(No1) | H2O [lysosome] + keratan sulfate I, degradation product 15 [lysosome] + 0.00018077 prot_P15586 [extracellular] → H+ [lysosome] + keratan sulfate I, degradation product 16 [lysosome] + sulfate [lysosome] | several | - | GNS | -
(arm) | H2O + keratan sulfate I, degradation product 16 → pmet_HMR_7394 | lysosome | - | HEXB or HEXD or HEXA | -
(No1) | 2.0032e-07 prot_P07686 [extracellular] + pmet_HMR_7394 [lysosome] → keratan sulfate I, degradation product 17 [lysosome] + N-acetylglucosamine [lysosome] | several | - | HEXB | -
(No1) | H2O [lysosome] + keratan sulfate I, degradation product 17 [lysosome] + 1.5632e-07 prot_P16278 [extracellular] + 1.5632e-07 prot_P10619 [extracellular] + 1.5632e-07 prot_Q99519 [extracellular] + 1.5632e-07 prot_P34059 [extracellular] → galactose [lysosome] + keratan sulfate I, degradation product 18 [lysosome] | several | - | CTSA and GALNS and GLB1 and NEU1 | -
(No1) | H2O [lysosome] + keratan sulfate I, degradation product 18 [lysosome] + 0.00018077 prot_P15586 [extracellular] → H+ [lysosome] + keratan sulfate I, degradation product 19 [lysosome] + sulfate [lysosome] | several | - | GNS | -
(arm) | H2O + keratan sulfate I, degradation product 19 → pmet_HMR_7399 | lysosome | - | HEXB or HEXD or HEXA | -
(No1) | 2.0032e-07 prot_P07686 [extracellular] + pmet_HMR_7399 [lysosome] → keratan sulfate I, degradation product 20 [lysosome] + N-acetylglucosamine [lysosome] | several | - | HEXB | -
(No1) | H2O [lysosome] + keratan sulfate I, degradation product 20 [lysosome] + 1.5632e-07 prot_P16278 [extracellular] + 1.5632e-07 prot_P10619 [extracellular] + 1.5632e-07 prot_Q99519 [extracellular] + 1.5632e-07 prot_P34059 [extracellular] → galactose [lysosome] + keratan sulfate I, degradation product 21 [lysosome] | several | - | CTSA and GALNS and GLB1 and NEU1 | -
(No1) | H2O [lysosome] + keratan sulfate I, degradation product 21 [lysosome] + 0.00018077 prot_P15586 [extracellular] → H+ [lysosome] + keratan sulfate I, degradation product 22 [lysosome] + sulfate [lysosome] | several | - | GNS | -
(arm) | H2O + keratan sulfate I, degradation product 22 → pmet_HMR_7402 | lysosome | - | HEXB or HEXD or HEXA | -
(No1) | 2.0032e-07 prot_P07686 [extracellular] + pmet_HMR_7402 [lysosome] → keratan sulfate I, degradation product 23 [lysosome] + N-acetylglucosamine [lysosome] | several | - | HEXB | -
(No1) | H2O [lysosome] + keratan sulfate I, degradation product 23 [lysosome] + 1.5632e-07 prot_P16278 [extracellular] + 1.5632e-07 prot_P10619 [extracellular] + 1.5632e-07 prot_Q99519 [extracellular] + 1.5632e-07 prot_P34059 [extracellular] → galactose [lysosome] + keratan sulfate I, degradation product 24 [lysosome] | several | - | CTSA and GALNS and GLB1 and NEU1 | -
(No1) | H2O [lysosome] + keratan sulfate I, degradation product 24 [lysosome] + 0.00018077 prot_P15586 [extracellular] → H+ [lysosome] + keratan sulfate I, degradation product 25 [lysosome] + sulfate [lysosome] | several | - | GNS | -
(arm) | H2O + keratan sulfate I, degradation product 25 → pmet_HMR_7406 | lysosome | - | HEXB or HEXD or HEXA | -
(No1) | 2.0032e-07 prot_P07686 [extracellular] + pmet_HMR_7406 [lysosome] → keratan sulfate I, degradation product 26 [lysosome] + N-acetylglucosamine [lysosome] | several | - | HEXB | -
(No1) | H2O [lysosome] + keratan sulfate I, degradation product 26 [lysosome] + 1.5632e-07 prot_P16278 [extracellular] + 1.5632e-07 prot_P10619 [extracellular] + 1.5632e-07 prot_Q99519 [extracellular] + 1.5632e-07 prot_P34059 [extracellular] → galactose [lysosome] + keratan sulfate I, degradation product 27 [lysosome] | several | - | CTSA and GALNS and GLB1 and NEU1 | -
(No1) | H2O [lysosome] + keratan sulfate I, degradation product 27 [lysosome] + 0.00018077 prot_P15586 [extracellular] → H+ [lysosome] + keratan sulfate I, degradation product 28 [lysosome] + sulfate [lysosome] | several | - | GNS | -
(arm) | H2O + keratan sulfate I, degradation product 28 → pmet_HMR_7410 | lysosome | - | HEXB or HEXD or HEXA | -
(No1) | 2.0032e-07 prot_P07686 [extracellular] + pmet_HMR_7410 [lysosome] → keratan sulfate I, degradation product 29 [lysosome] + N-acetylglucosamine [lysosome] | several | - | HEXB | -
(No1) | H2O [lysosome] + keratan sulfate I, degradation product 29 [lysosome] + 1.5632e-07 prot_P16278 [extracellular] + 1.5632e-07 prot_P10619 [extracellular] + 1.5632e-07 prot_Q99519 [extracellular] + 1.5632e-07 prot_P34059 [extracellular] → galactose [lysosome] + keratan sulfate I, degradation product 30 [lysosome] | several | - | CTSA and GALNS and GLB1 and NEU1 | -
(No1) | H2O [lysosome] + keratan sulfate I, degradation product 30 [lysosome] + 0.00018077 prot_P15586 [extracellular] → H+ [lysosome] + keratan sulfate I, degradation product 31 [lysosome] + sulfate [lysosome] | several | - | GNS | -
(arm) | H2O + keratan sulfate I, degradation product 31 → pmet_HMR_7414 | lysosome | - | HEXB or HEXD or HEXA | -
(No1) | 2.0032e-07 prot_P07686 [extracellular] + pmet_HMR_7414 [lysosome] → keratan sulfate I, degradation product 32 [lysosome] + N-acetylglucosamine [lysosome] | several | - | HEXB | -
(No1) | H2O [lysosome] + keratan sulfate I, degradation product 32 [lysosome] + 1.5632e-07 prot_P16278 [extracellular] + 1.5632e-07 prot_P10619 [extracellular] + 1.5632e-07 prot_Q99519 [extracellular] + 1.5632e-07 prot_P34059 [extracellular] → galactose [lysosome] + keratan sulfate I, degradation product 33 [lysosome] | several | - | CTSA and GALNS and GLB1 and NEU1 | -
(No1) | H2O [lysosome] + keratan sulfate I, degradation product 33 [lysosome] + 0.00018077 prot_P15586 [extracellular] → H+ [lysosome] + keratan sulfate I, degradation product 34 [lysosome] + sulfate [lysosome] | several | - | GNS | -
(arm) | H2O + keratan sulfate I, degradation product 34 → pmet_HMR_7419 | lysosome | - | HEXB or HEXD or HEXA | -
(No1) | 2.0032e-07 prot_P07686 [extracellular] + pmet_HMR_7419 [lysosome] → keratan sulfate I, degradation product 35 [lysosome] + N-acetylglucosamine [lysosome] | several | - | HEXB | -
(No1) | H2O [lysosome] + keratan sulfate I, degradation product 35 [lysosome] + 1.5632e-07 prot_P16278 [extracellular] + 1.5632e-07 prot_P10619 [extracellular] + 1.5632e-07 prot_Q99519 [extracellular] + 1.5632e-07 prot_P34059 [extracellular] → galactose [lysosome] + keratan sulfate I, degradation product 36 [lysosome] | several | - | CTSA and GALNS and GLB1 and NEU1 | -
(No1) | H2O [lysosome] + keratan sulfate I, degradation product 36 [lysosome] + 0.00018077 prot_P15586 [extracellular] → H+ [lysosome] + keratan sulfate I, degradation product 37 [lysosome] + sulfate [lysosome] | several | - | GNS | -
(arm) | H2O + keratan sulfate I, degradation product 37 → pmet_HMR_7422 | lysosome | - | HEXB or HEXD or HEXA | -
(No1) | 2.0032e-07 prot_P07686 [extracellular] + pmet_HMR_7422 [lysosome] → keratan sulfate I, degradation product 38 [lysosome] + N-acetylglucosamine [lysosome] | several | - | HEXB | -
(No1) | H2O [lysosome] + keratan sulfate I, degradation product 38 [lysosome] + 1.5632e-07 prot_P16278 [extracellular] + 1.5632e-07 prot_P10619 [extracellular] + 1.5632e-07 prot_Q99519 [extracellular] + 1.5632e-07 prot_P34059 [extracellular] → galactose [lysosome] + keratan sulfate I, degradation product 39 [lysosome] | several | - | CTSA and GALNS and GLB1 and NEU1 | -
(arm) | H2O + keratan sulfate I, degradation product 39 → pmet_HMR_7425 | lysosome | - | HEXB or HEXD or HEXA | -
(No1) | 2.0032e-07 prot_P07686 [extracellular] + pmet_HMR_7425 [lysosome] → keratan sulfate I, degradation product 40 [lysosome] + N-acetylglucosamine [lysosome] | several | - | HEXB | -
(No1) | H2O [lysosome] + keratan sulfate I, degradation product 40 [lysosome] + 1.5632e-07 prot_P16278 [extracellular] + 1.5632e-07 prot_P10619 [extracellular] + 1.5632e-07 prot_Q99519 [extracellular] + 1.5632e-07 prot_P34059 [extracellular] → galactose [lysosome] + keratan sulfate I, degradation product 41 [lysosome] | several | - | CTSA and GALNS and GLB1 and NEU1 | -
(arm) | H2O + keratan sulfate I, degradation product 41 → pmet_HMR_7427 | lysosome | - | HEXB or HEXD or HEXA | -
(No1) | 2.0032e-07 prot_P07686 [extracellular] + pmet_HMR_7427 [lysosome] → (alpha-D-mannosyl)2-beta-D-mannosyl-N-acetylglucosamine [lysosome] + N-acetylglucosamine [lysosome] | several | - | HEXB | -
(No2) | 2.0032e-07 prot_Q8WVB3 [extracellular] + pmet_HMR_7427 [lysosome] → (alpha-D-mannosyl)2-beta-D-mannosyl-N-acetylglucosamine [lysosome] + N-acetylglucosamine [lysosome] | several | - | HEXD | -
(No3) | 2.0032e-07 prot_P06865 [extracellular] + pmet_HMR_7427 [lysosome] → (alpha-D-mannosyl)2-beta-D-mannosyl-N-acetylglucosamine [lysosome] + N-acetylglucosamine [lysosome] | several | - | HEXA | -
(No2) | 2.0032e-07 prot_Q8WVB3 [extracellular] + pmet_HMR_7425 [lysosome] → keratan sulfate I, degradation product 40 [lysosome] + N-acetylglucosamine [lysosome] | several | - | HEXD | -
(No3) | 2.0032e-07 prot_P06865 [extracellular] + pmet_HMR_7425 [lysosome] → keratan sulfate I, degradation product 40 [lysosome] + N-acetylglucosamine [lysosome] | several | - | HEXA | -
(No2) | 2.0032e-07 prot_Q8WVB3 [extracellular] + pmet_HMR_7422 [lysosome] → keratan sulfate I, degradation product 38 [lysosome] + N-acetylglucosamine [lysosome] | several | - | HEXD | -
(No3) | 2.0032e-07 prot_P06865 [extracellular] + pmet_HMR_7422 [lysosome] → keratan sulfate I, degradation product 38 [lysosome] + N-acetylglucosamine [lysosome] | several | - | HEXA | -
(arm) | 2 H2O + keratan sulfate I, degradation product 36 → pmet_HMR_7423 | lysosome | - | HEXB or HEXD or HEXA | -
(No1) | 2.0032e-07 prot_P07686 [extracellular] + pmet_HMR_7423 [lysosome] → H+ [lysosome] + keratan sulfate I, degradation product 38 [lysosome] + N-acetylglucosamine [lysosome] + sulfate [lysosome] | several | - | HEXB | -
(No2) | 2.0032e-07 prot_Q8WVB3 [extracellular] + pmet_HMR_7423 [lysosome] → H+ [lysosome] + keratan sulfate I, degradation product 38 [lysosome] + N-acetylglucosamine [lysosome] + sulfate [lysosome] | several | - | HEXD | -
(No3) | 2.0032e-07 prot_P06865 [extracellular] + pmet_HMR_7423 [lysosome] → H+ [lysosome] + keratan sulfate I, degradation product 38 [lysosome] + N-acetylglucosamine [lysosome] + sulfate [lysosome] | several | - | HEXA | -
(No2) | 2.0032e-07 prot_Q8WVB3 [extracellular] + pmet_HMR_7419 [lysosome] → keratan sulfate I, degradation product 35 [lysosome] + N-acetylglucosamine [lysosome] | several | - | HEXD | -
(No3) | 2.0032e-07 prot_P06865 [extracellular] + pmet_HMR_7419 [lysosome] → keratan sulfate I, degradation product 35 [lysosome] + N-acetylglucosamine [lysosome] | several | - | HEXA | -
(arm) | 2 H2O + keratan sulfate I, degradation product 33 → pmet_HMR_7418 | lysosome | - | HEXB or HEXD or HEXA | -
(No1) | 2.0032e-07 prot_P07686 [extracellular] + pmet_HMR_7418 [lysosome] → H+ [lysosome] + keratan sulfate I, degradation product 35 [lysosome] + N-acetylglucosamine [lysosome] + sulfate [lysosome] | several | - | HEXB | -
(No2) | 2.0032e-07 prot_Q8WVB3 [extracellular] + pmet_HMR_7418 [lysosome] → H+ [lysosome] + keratan sulfate I, degradation product 35 [lysosome] + N-acetylglucosamine [lysosome] + sulfate [lysosome] | several | - | HEXD | -
(No3) | 2.0032e-07 prot_P06865 [extracellular] + pmet_HMR_7418 [lysosome] → H+ [lysosome] + keratan sulfate I, degradation product 35 [lysosome] + N-acetylglucosamine [lysosome] + sulfate [lysosome] | several | - | HEXA | -
(No2) | 2.0032e-07 prot_Q8WVB3 [extracellular] + pmet_HMR_7414 [lysosome] → keratan sulfate I, degradation product 32 [lysosome] + N-acetylglucosamine [lysosome] | several | - | HEXD | -
(No3) | 2.0032e-07 prot_P06865 [extracellular] + pmet_HMR_7414 [lysosome] → keratan sulfate I, degradation product 32 [lysosome] + N-acetylglucosamine [lysosome] | several | - | HEXA | -
(arm) | 2 H2O + keratan sulfate I, degradation product 30 → pmet_HMR_7415 | lysosome | - | HEXB or HEXD or HEXA | -
(No1) | 2.0032e-07 prot_P07686 [extracellular] + pmet_HMR_7415 [lysosome] → H+ [lysosome] + keratan sulfate I, degradation product 32 [lysosome] + N-acetylglucosamine [lysosome] + sulfate [lysosome] | several | - | HEXB | -
(No2) | 2.0032e-07 prot_Q8WVB3 [extracellular] + pmet_HMR_7415 [lysosome] → H+ [lysosome] + keratan sulfate I, degradation product 32 [lysosome] + N-acetylglucosamine [lysosome] + sulfate [lysosome] | several | - | HEXD | -
(No3) | 2.0032e-07 prot_P06865 [extracellular] + pmet_HMR_7415 [lysosome] → H+ [lysosome] + keratan sulfate I, degradation product 32 [lysosome] + N-acetylglucosamine [lysosome] + sulfate [lysosome] | several | - | HEXA | -
(No2) | 2.0032e-07 prot_Q8WVB3 [extracellular] + pmet_HMR_7410 [lysosome] → keratan sulfate I, degradation product 29 [lysosome] + N-acetylglucosamine [lysosome] | several | - | HEXD | -
(No3) | 2.0032e-07 prot_P06865 [extracellular] + pmet_HMR_7410 [lysosome] → keratan sulfate I, degradation product 29 [lysosome] + N-acetylglucosamine [lysosome] | several | - | HEXA | -
(arm) | 2 H2O + keratan sulfate I, degradation product 27 → pmet_HMR_7411 | lysosome | - | HEXB or HEXD or HEXA | -
(No1) | 2.0032e-07 prot_P07686 [extracellular] + pmet_HMR_7411 [lysosome] → H+ [lysosome] + keratan sulfate I, degradation product 29 [lysosome] + N-acetylglucosamine [lysosome] + sulfate [lysosome] | several | - | HEXB | -
(No2) | 2.0032e-07 prot_Q8WVB3 [extracellular] + pmet_HMR_7411 [lysosome] → H+ [lysosome] + keratan sulfate I, degradation product 29 [lysosome] + N-acetylglucosamine [lysosome] + sulfate [lysosome] | several | - | HEXD | -
(No3) | 2.0032e-07 prot_P06865 [extracellular] + pmet_HMR_7411 [lysosome] → H+ [lysosome] + keratan sulfate I, degradation product 29 [lysosome] + N-acetylglucosamine [lysosome] + sulfate [lysosome] | several | - | HEXA | -
(No2) | 2.0032e-07 prot_Q8WVB3 [extracellular] + pmet_HMR_7406 [lysosome] → keratan sulfate I, degradation product 26 [lysosome] + N-acetylglucosamine [lysosome] | several | - | HEXD | -
(No3) | 2.0032e-07 prot_P06865 [extracellular] + pmet_HMR_7406 [lysosome] → keratan sulfate I, degradation product 26 [lysosome] + N-acetylglucosamine [lysosome] | several | - | HEXA | -
(arm) | 2 H2O + keratan sulfate I, degradation product 24 → pmet_HMR_7407 | lysosome | - | HEXB or HEXD or HEXA | -
(No1) | 2.0032e-07 prot_P07686 [extracellular] + pmet_HMR_7407 [lysosome] → H+ [lysosome] + keratan sulfate I, degradation product 26 [lysosome] + N-acetylglucosamine [lysosome] + sulfate [lysosome] | several | - | HEXB | -
(No2) | 2.0032e-07 prot_Q8WVB3 [extracellular] + pmet_HMR_7407 [lysosome] → H+ [lysosome] + keratan sulfate I, degradation product 26 [lysosome] + N-acetylglucosamine [lysosome] + sulfate [lysosome] | several | - | HEXD | -
(No3) | 2.0032e-07 prot_P06865 [extracellular] + pmet_HMR_7407 [lysosome] → H+ [lysosome] + keratan sulfate I, degradation product 26 [lysosome] + N-acetylglucosamine [lysosome] + sulfate [lysosome] | several | - | HEXA | -
(No2) | 2.0032e-07 prot_Q8WVB3 [extracellular] + pmet_HMR_7402 [lysosome] → keratan sulfate I, degradation product 23 [lysosome] + N-acetylglucosamine [lysosome] | several | - | HEXD | -
(No3) | 2.0032e-07 prot_P06865 [extracellular] + pmet_HMR_7402 [lysosome] → keratan sulfate I, degradation product 23 [lysosome] + N-acetylglucosamine [lysosome] | several | - | HEXA | -
(arm) | 2 H2O + keratan sulfate I, degradation product 21 → pmet_HMR_7403 | lysosome | - | HEXB or HEXD or HEXA | -
(No1) | 2.0032e-07 prot_P07686 [extracellular] + pmet_HMR_7403 [lysosome] → H+ [lysosome] + keratan sulfate I, degradation product 23 [lysosome] + N-acetylglucosamine [lysosome] + sulfate [lysosome] | several | - | HEXB | -
(No2) | 2.0032e-07 prot_Q8WVB3 [extracellular] + pmet_HMR_7403 [lysosome] → H+ [lysosome] + keratan sulfate I, degradation product 23 [lysosome] + N-acetylglucosamine [lysosome] + sulfate [lysosome] | several | - | HEXD | -
(No3) | 2.0032e-07 prot_P06865 [extracellular] + pmet_HMR_7403 [lysosome] → H+ [lysosome] + keratan sulfate I, degradation product 23 [lysosome] + N-acetylglucosamine [lysosome] + sulfate [lysosome] | several | - | HEXA | -
(No2) | 2.0032e-07 prot_Q8WVB3 [extracellular] + pmet_HMR_7399 [lysosome] → keratan sulfate I, degradation product 20 [lysosome] + N-acetylglucosamine [lysosome] | several | - | HEXD | -
(No3) | 2.0032e-07 prot_P06865 [extracellular] + pmet_HMR_7399 [lysosome] → keratan sulfate I, degradation product 20 [lysosome] + N-acetylglucosamine [lysosome] | several | - | HEXA | -
(arm) | 2 H2O + keratan sulfate I, degradation product 18 → pmet_HMR_7398 | lysosome | - | HEXB or HEXD or HEXA | -
(No1) | 2.0032e-07 prot_P07686 [extracellular] + pmet_HMR_7398 [lysosome] → H+ [lysosome] + keratan sulfate I, degradation product 20 [lysosome] + N-acetylglucosamine [lysosome] + sulfate [lysosome] | several | - | HEXB | -
(No2) | 2.0032e-07 prot_Q8WVB3 [extracellular] + pmet_HMR_7398 [lysosome] → H+ [lysosome] + keratan sulfate I, degradation product 20 [lysosome] + N-acetylglucosamine [lysosome] + sulfate [lysosome] | several | - | HEXD | -
(No3) | 2.0032e-07 prot_P06865 [extracellular] + pmet_HMR_7398 [lysosome] → H+ [lysosome] + keratan sulfate I, degradation product 20 [lysosome] + N-acetylglucosamine [lysosome] + sulfate [lysosome] | several | - | HEXA | -
(No2) | 2.0032e-07 prot_Q8WVB3 [extracellular] + pmet_HMR_7394 [lysosome] → keratan sulfate I, degradation product 17 [lysosome] + N-acetylglucosamine [lysosome] | several | - | HEXD | -
(No3) | 2.0032e-07 prot_P06865 [extracellular] + pmet_HMR_7394 [lysosome] → keratan sulfate I, degradation product 17 [lysosome] + N-acetylglucosamine [lysosome] | several | - | HEXA | -
(arm) | 2 H2O + keratan sulfate I, degradation product 15 → pmet_HMR_7395 | lysosome | - | HEXB or HEXD or HEXA | -
(No1) | 2.0032e-07 prot_P07686 [extracellular] + pmet_HMR_7395 [lysosome] → H+ [lysosome] + keratan sulfate I, degradation product 17 [lysosome] + N-acetylglucosamine [lysosome] + sulfate [lysosome] | several | - | HEXB | -
(No2) | 2.0032e-07 prot_Q8WVB3 [extracellular] + pmet_HMR_7395 [lysosome] → H+ [lysosome] + keratan sulfate I, degradation product 17 [lysosome] + N-acetylglucosamine [lysosome] + sulfate [lysosome] | several | - | HEXD | -
(No3) | 2.0032e-07 prot_P06865 [extracellular] + pmet_HMR_7395 [lysosome] → H+ [lysosome] + keratan sulfate I, degradation product 17 [lysosome] + N-acetylglucosamine [lysosome] + sulfate [lysosome] | several | - | HEXA | -
(No2) | 2.0032e-07 prot_Q8WVB3 [extracellular] + pmet_HMR_7390 [lysosome] → keratan sulfate I, degradation product 14 [lysosome] + N-acetylglucosamine [lysosome] | several | - | HEXD | -
(No3) | 2.0032e-07 prot_P06865 [extracellular] + pmet_HMR_7390 [lysosome] → keratan sulfate I, degradation product 14 [lysosome] + N-acetylglucosamine [lysosome] | several | - | HEXA | -
(arm) | 2 H2O + keratan sulfate I, degradation product 12 → pmet_HMR_7391 | lysosome | - | HEXB or HEXD or HEXA | -
(No1) | 2.0032e-07 prot_P07686 [extracellular] + pmet_HMR_7391 [lysosome] → H+ [lysosome] + keratan sulfate I, degradation product 14 [lysosome] + N-acetylglucosamine [lysosome] + sulfate [lysosome] | several | - | HEXB | -
(No2) | 2.0032e-07 prot_Q8WVB3 [extracellular] + pmet_HMR_7391 [lysosome] → H+ [lysosome] + keratan sulfate I, degradation product 14 [lysosome] + N-acetylglucosamine [lysosome] + sulfate [lysosome] | several | - | HEXD | -
(No3) | 2.0032e-07 prot_P06865 [extracellular] + pmet_HMR_7391 [lysosome] → H+ [lysosome] + keratan sulfate I, degradation product 14 [lysosome] + N-acetylglucosamine [lysosome] + sulfate [lysosome] | several | - | HEXA | -
(No2) | 2.0032e-07 prot_Q8WVB3 [extracellular] + pmet_HMR_7386 [lysosome] → keratan sulfate I, degradation product 11 [lysosome] + N-acetylglucosamine [lysosome] | several | - | HEXD | -
(No3) | 2.0032e-07 prot_P06865 [extracellular] + pmet_HMR_7386 [lysosome] → keratan sulfate I, degradation product 11 [lysosome] + N-acetylglucosamine [lysosome] | several | - | HEXA | -
(arm) | 2 H2O + keratan sulfate I, degradation product 9 → pmet_HMR_7387 | lysosome | - | HEXB or HEXD or HEXA | -
(No1) | 2.0032e-07 prot_P07686 [extracellular] + pmet_HMR_7387 [lysosome] → H+ [lysosome] + keratan sulfate I, degradation product 11 [lysosome] + N-acetylglucosamine [lysosome] + sulfate [lysosome] | several | - | HEXB | -
(No2) | 2.0032e-07 prot_Q8WVB3 [extracellular] + pmet_HMR_7387 [lysosome] → H+ [lysosome] + keratan sulfate I, degradation product 11 [lysosome] + N-acetylglucosamine [lysosome] + sulfate [lysosome] | several | - | HEXD | -
(No3) | 2.0032e-07 prot_P06865 [extracellular] + pmet_HMR_7387 [lysosome] → H+ [lysosome] + keratan sulfate I, degradation product 11 [lysosome] + N-acetylglucosamine [lysosome] + sulfate [lysosome] | several | - | HEXA | -
(No2) | 2.0032e-07 prot_Q8WVB3 [extracellular] + pmet_HMR_7383 [lysosome] → keratan sulfate I, degradation product 8 [lysosome] + 2 N-acetylglucosamine [lysosome] | several | - | HEXD | -
(No3) | 2.0032e-07 prot_P06865 [extracellular] + pmet_HMR_7383 [lysosome] → keratan sulfate I, degradation product 8 [lysosome] + 2 N-acetylglucosamine [lysosome] | several | - | HEXA | -
(arm) | 3 H2O + keratan sulfate I, degradation product 6 → pmet_HMR_7382 | lysosome | - | HEXB or HEXD or HEXA | -
(No1) | 2.0032e-07 prot_P07686 [extracellular] + pmet_HMR_7382 [lysosome] → H+ [lysosome] + keratan sulfate I, degradation product 8 [lysosome] + 2 N-acetylglucosamine [lysosome] + sulfate [lysosome] | several | - | HEXB | -
(No2) | 2.0032e-07 prot_Q8WVB3 [extracellular] + pmet_HMR_7382 [lysosome] → H+ [lysosome] + keratan sulfate I, degradation product 8 [lysosome] + 2 N-acetylglucosamine [lysosome] + sulfate [lysosome] | several | - | HEXD | -
(No3) | 2.0032e-07 prot_P06865 [extracellular] + pmet_HMR_7382 [lysosome] → H+ [lysosome] + keratan sulfate I, degradation product 8 [lysosome] + 2 N-acetylglucosamine [lysosome] + sulfate [lysosome] | several | - | HEXA | -
(No2) | 1.6244e-05 prot_P04066 [extracellular] + pmet_HMR_7375 [lysosome] → 6-deoxy-L-galactose [lysosome] + keratan sulfate I, degradation product 1 [lysosome] | several | - | FUCA1 | -
(No1) | H2O [lysosome] + keratan sulfate II (core 2-linked) [lysosome] + 1.5632e-07 prot_P16278 [extracellular] + 1.5632e-07 prot_P10619 [extracellular] + 1.5632e-07 prot_Q99519 [extracellular] + 1.5632e-07 prot_P34059 [extracellular] → keratan sulfate II (core 2-linked), degradation product 1 [lysosome] + N-acetylneuraminate [lysosome] | several | - | CTSA and GALNS and GLB1 and NEU1 | -
(No1) | H2O [lysosome] + keratan sulfate II (core 2-linked), degradation product 1 [lysosome] + 1.5632e-07 prot_P16278 [extracellular] + 1.5632e-07 prot_P10619 [extracellular] + 1.5632e-07 prot_Q99519 [extracellular] + 1.5632e-07 prot_P34059 [extracellular] → H+ [lysosome] + keratan sulfate II (core 2-linked), degradation product 2 [lysosome] + sulfate [lysosome] | several | - | CTSA and GALNS and GLB1 and NEU1 | -
(No1) | 2 H2O [lysosome] + keratan sulfate II (core 2-linked), degradation product 2 [lysosome] + 1.5632e-07 prot_P16278 [extracellular] + 1.5632e-07 prot_P10619 [extracellular] + 1.5632e-07 prot_Q99519 [extracellular] + 1.5632e-07 prot_P34059 [extracellular] → 2 galactose [lysosome] + keratan sulfate II (core 2-linked), degradation product 3 [lysosome] | several | - | CTSA and GALNS and GLB1 and NEU1 | -
(No1) | H2O [lysosome] + keratan sulfate II (core 2-linked), degradation product 3 [lysosome] + 0.00018077 prot_P15586 [extracellular] → H+ [lysosome] + keratan sulfate II (core 2-linked), degradation product 4 [lysosome] + sulfate [lysosome] | several | - | GNS | -
(arm) | H2O + keratan sulfate II (core 2-linked), degradation product 4 → pmet_HMR_7460 | lysosome | - | HEXB or HEXD or HEXA | -
(No1) | 2.0032e-07 prot_P07686 [extracellular] + pmet_HMR_7460 [lysosome] → keratan sulfate II (core 2-linked), degradation product 5 [lysosome] + N-acetylglucosamine [lysosome] | several | - | HEXB | -
(No1) | H2O [lysosome] + keratan sulfate II (core 2-linked), degradation product 5 [lysosome] + 1.5632e-07 prot_P16278 [extracellular] + 1.5632e-07 prot_P10619 [extracellular] + 1.5632e-07 prot_Q99519 [extracellular] + 1.5632e-07 prot_P34059 [extracellular] → galactose [lysosome] + keratan sulfate II (core 2-linked), degradation product 6 [lysosome] | several | - | CTSA and GALNS and GLB1 and NEU1 | -
(arm) | 2 H2O + keratan sulfate II (core 2-linked), degradation product 6 → pmet_HMR_7462 | lysosome | - | HEXB or HEXD or HEXA | -
(No1) | 2.0032e-07 prot_P07686 [extracellular] + pmet_HMR_7462 [lysosome] → H+ [lysosome] + keratan sulfate II (core 2-linked), degradation product 8 [lysosome] + N-acetylglucosamine [lysosome] + sulfate [lysosome] | several | - | HEXB | -
(No1) | H2O [lysosome] + keratan sulfate II (core 2-linked), degradation product 8 [lysosome] + 1.5632e-07 prot_P16278 [extracellular] + 1.5632e-07 prot_P10619 [extracellular] + 1.5632e-07 prot_Q99519 [extracellular] + 1.5632e-07 prot_P34059 [extracellular] → galactose [lysosome] + keratan sulfate II (core 2-linked), degradation product 9 [lysosome] | several | - | CTSA and GALNS and GLB1 and NEU1 | -
(arm) | H2O + keratan sulfate II (core 2-linked), degradation product 9 → pmet_HMR_7466 | lysosome | - | HEXB or HEXD or HEXA | -
(No1) | 2.0032e-07 prot_P07686 [extracellular] + pmet_HMR_7466 [lysosome] → F1alpha [lysosome] + N-acetylglucosamine [lysosome] | several | - | HEXB | -
(No1) | F1alpha [lysosome] + H2O [lysosome] + 1.5632e-07 prot_P16278 [extracellular] + 1.5632e-07 prot_P10619 [extracellular] + 1.5632e-07 prot_Q99519 [extracellular] + 1.5632e-07 prot_P34059 [extracellular] → core 6 [lysosome] + galactose [lysosome] | several | - | CTSA and GALNS and GLB1 and NEU1 | -
HMR_7468 | core 6 + H2O → N-acetylglucosamine + Tn-antigen | lysosome | - | - | -
(No1) | H+ [lysosome] + Tn-antigen [lysosome] + UDP [lysosome] + 1.7042e-05 prot_P17050 [extracellular] → L-serine [lysosome] + UDP-N-acetyl-D-galactosamine [lysosome] | several | - | NAGA | -
N-Acetylgalactosaminidase, Alpha- (No1) | H+ [lysosome] + Tn-antigen [lysosome] + UDP [lysosome] + 1.7042e-05 prot_P17050 [extracellular] → UDP-N-acetyl-D-galactosamine [lysosome] + Protein-Linked Serine Or Threonine Residue (O-Glycosylation Site) [lysosome] | several | - | NAGA | -
(No2) | 2.0032e-07 prot_Q8WVB3 [extracellular] + pmet_HMR_7466 [lysosome] → F1alpha [lysosome] + N-acetylglucosamine [lysosome] | several | - | HEXD | -
(No3) | 2.0032e-07 prot_P06865 [extracellular] + pmet_HMR_7466 [lysosome] → F1alpha [lysosome] + N-acetylglucosamine [lysosome] | several | - | HEXA | -
(No2) | 2.0032e-07 prot_Q8WVB3 [extracellular] + pmet_HMR_7462 [lysosome] → H+ [lysosome] + keratan sulfate II (core 2-linked), degradation product 8 [lysosome] + N-acetylglucosamine [lysosome] + sulfate [lysosome] | several | - | HEXD | -
(No3) | 2.0032e-07 prot_P06865 [extracellular] + pmet_HMR_7462 [lysosome] → H+ [lysosome] + keratan sulfate II (core 2-linked), degradation product 8 [lysosome] + N-acetylglucosamine [lysosome] + sulfate [lysosome] | several | - | HEXA | -
(No1) | H2O [lysosome] + keratan sulfate II (core 2-linked), degradation product 6 [lysosome] + 0.00018077 prot_P15586 [extracellular] → H+ [lysosome] + keratan sulfate II (core 2-linked), degradation product 7 [lysosome] + sulfate [lysosome] | several | - | GNS | -
(arm) | H2O + keratan sulfate II (core 2-linked), degradation product 7 → pmet_HMR_7464 | lysosome | - | HEXB or HEXD or HEXA | -
(No1) | 2.0032e-07 prot_P07686 [extracellular] + pmet_HMR_7464 [lysosome] → keratan sulfate II (core 2-linked), degradation product 8 [lysosome] + N-acetylglucosamine [lysosome] | several | - | HEXB | -
(No2) | 2.0032e-07 prot_Q8WVB3 [extracellular] + pmet_HMR_7464 [lysosome] → keratan sulfate II (core 2-linked), degradation product 8 [lysosome] + N-acetylglucosamine [lysosome] | several | - | HEXD | -
(No3) | 2.0032e-07 prot_P06865 [extracellular] + pmet_HMR_7464 [lysosome] → keratan sulfate II (core 2-linked), degradation product 8 [lysosome] + N-acetylglucosamine [lysosome] | several | - | HEXA | -
(No2) | 2.0032e-07 prot_Q8WVB3 [extracellular] + pmet_HMR_7460 [lysosome] → keratan sulfate II (core 2-linked), degradation product 5 [lysosome] + N-acetylglucosamine [lysosome] | several | - | HEXD | -
(No3) | 2.0032e-07 prot_P06865 [extracellular] + pmet_HMR_7460 [lysosome] → keratan sulfate II (core 2-linked), degradation product 5 [lysosome] + N-acetylglucosamine [lysosome] | several | - | HEXA | -
(arm) | 2 H2O + keratan sulfate II (core 2-linked), degradation product 3 → pmet_HMR_7459 | lysosome | - | HEXB or HEXD or HEXA | -
(No1) | 2.0032e-07 prot_P07686 [extracellular] + pmet_HMR_7459 [lysosome] → H+ [lysosome] + keratan sulfate II (core 2-linked), degradation product 5 [lysosome] + N-acetylglucosamine [lysosome] + sulfate [lysosome] | several | - | HEXB | -
(No2) | 2.0032e-07 prot_Q8WVB3 [extracellular] + pmet_HMR_7459 [lysosome] → H+ [lysosome] + keratan sulfate II (core 2-linked), degradation product 5 [lysosome] + N-acetylglucosamine [lysosome] + sulfate [lysosome] | several | - | HEXD | -
(No3) | 2.0032e-07 prot_P06865 [extracellular] + pmet_HMR_7459 [lysosome] → H+ [lysosome] + keratan sulfate II (core 2-linked), degradation product 5 [lysosome] + N-acetylglucosamine [lysosome] + sulfate [lysosome] | several | - | HEXA | -
(No1) | H2O [lysosome] + keratan sulfate II (core 4-linked) [lysosome] + 1.5632e-07 prot_P16278 [extracellular] + 1.5632e-07 prot_P10619 [extracellular] + 1.5632e-07 prot_Q99519 [extracellular] + 1.5632e-07 prot_P34059 [extracellular] → keratan sulfate II (core 4-linked), degradation product 1 [lysosome] + N-acetylneuraminate [lysosome] | several | - | CTSA and GALNS and GLB1 and NEU1 | -
(No1) | H2O [lysosome] + keratan sulfate II (core 4-linked), degradation product 1 [lysosome] + 1.5632e-07 prot_P16278 [extracellular] + 1.5632e-07 prot_P10619 [extracellular] + 1.5632e-07 prot_Q99519 [extracellular] + 1.5632e-07 prot_P34059 [extracellular] → H+ [lysosome] + keratan sulfate II (core 4-linked), degradation product 2 [lysosome] + sulfate [lysosome] | several | - | CTSA and GALNS and GLB1 and NEU1 | -
(No1) | 2 H2O [lysosome] + keratan sulfate II (core 4-linked), degradation product 2 [lysosome] + 1.5632e-07 prot_P16278 [extracellular] + 1.5632e-07 prot_P10619 [extracellular] + 1.5632e-07 prot_Q99519 [extracellular] + 1.5632e-07 prot_P34059 [extracellular] → 2 galactose [lysosome] + keratan sulfate II (core 4-linked), degradation product 3 [lysosome] | several | - | CTSA and GALNS and GLB1 and NEU1 | -
(No1) | H2O [lysosome] + keratan sulfate II (core 4-linked), degradation product 3 [lysosome] + 0.00018077 prot_P15586 [extracellular] → H+ [lysosome] + keratan sulfate II (core 4-linked), degradation product 4 [lysosome] + sulfate [lysosome] | several | - | GNS | -
(arm) | 2 H2O + keratan sulfate II (core 4-linked), degradation product 4 → pmet_HMR_7489 | lysosome | - | HEXB or HEXD or HEXA | -
(No1) | 2.0032e-07 prot_P07686 [extracellular] + pmet_HMR_7489 [lysosome] → keratan sulfate II (core 2-linked), degradation product 5 [lysosome] + 2 N-acetylglucosamine [lysosome] | several | - | HEXB | -
(No2) | 2.0032e-07 prot_Q8WVB3 [extracellular] + pmet_HMR_7489 [lysosome] → keratan sulfate II (core 2-linked), degradation product 5 [lysosome] + 2 N-acetylglucosamine [lysosome] | several | - | HEXD | -
(No3) | 2.0032e-07 prot_P06865 [extracellular] + pmet_HMR_7489 [lysosome] → keratan sulfate II (core 2-linked), degradation product 5 [lysosome] + 2 N-acetylglucosamine [lysosome] | several | - | HEXA | -
(arm) | 3 H2O + keratan sulfate II (core 4-linked), degradation product 3 → pmet_HMR_7488 | lysosome | - | HEXB or HEXD or HEXA | -
(No1) | 2.0032e-07 prot_P07686 [extracellular] + pmet_HMR_7488 [lysosome] → H+ [lysosome] + keratan sulfate II (core 2-linked), degradation product 5 [lysosome] + 2 N-acetylglucosamine [lysosome] + sulfate [lysosome] | several | - | HEXB | -
(No2) | 2.0032e-07 prot_Q8WVB3 [extracellular] + pmet_HMR_7488 [lysosome] → H+ [lysosome] + keratan sulfate II (core 2-linked), degradation product 5 [lysosome] + 2 N-acetylglucosamine [lysosome] + sulfate [lysosome] | several | - | HEXD | -
(No3) | 2.0032e-07 prot_P06865 [extracellular] + pmet_HMR_7488 [lysosome] → H+ [lysosome] + keratan sulfate II (core 2-linked), degradation product 5 [lysosome] + 2 N-acetylglucosamine [lysosome] + sulfate [lysosome] | several | - | HEXA | -

Genes: FUCA2, FUCA1, AGA, ENGASE, CTSA, GALNS, GLB1, NEU1, GNS, HEXB, HEXD, HEXA, NAGA

Subsystem: Keratan sulfate degradation